# Biosynthesis of cofactors - Rhodococcus globerulus (part 1 of 2)
KEGG pathway rgo01240
Organism: Rhodococcus globerulus (Prokaryotes > Bacteria > Actinomycetota > Rhodococcus)
Derived from the reference map by orthology, which does not show that the pathway is active here.
Class: Pathway map

Heme biosynthesis, plants and bacteria, glutamate => heme (module M00121, complete in this genome)
Step 1: L-Glutamate => L-Glutamyl-tRNA(Glu). tRNA(Glu) + L-Glutamate + ATP <=> L-Glutamyl-tRNA(Glu) + Diphosphate + AMP (R05578, EC 6.1.1.17). Catalysed by glutamyl-tRNA synthetase: gluQRS (KYT97_21395), gltX (KYT97_25195).
Step 2: L-Glutamyl-tRNA(Glu) => (S)-4-Amino-5-oxopentanoate. L-Glutamyl-tRNA(Glu) + NADPH + H+ <=> (S)-4-Amino-5-oxopentanoate + tRNA(Glu) + NADP+ (R04109, EC 1.2.1.70). Catalysed by glutamyl-tRNA reductase: KYT97_10405.
Step 3: (S)-4-Amino-5-oxopentanoate => 5-Aminolevulinate. 5-Aminolevulinate <=> (S)-4-Amino-5-oxopentanoate (R02272, EC 5.4.3.8). Catalysed by glutamate-1-semialdehyde 2,1-aminomutase: hemL (KYT97_10290).
Step 4: 5-Aminolevulinate => Porphobilinogen. 2 5-Aminolevulinate <=> Porphobilinogen + 2 H2O (R00036, EC 4.2.1.24). Catalysed by porphobilinogen synthase: hemB (KYT97_10390).
Step 5: Porphobilinogen => Hydroxymethylbilane. 4 Porphobilinogen + H2O <=> Hydroxymethylbilane + 4 Ammonia (R00084, EC 2.5.1.61). Catalysed by hydroxymethylbilane synthase: hemC (KYT97_10400).
Step 6: Hydroxymethylbilane => Uroporphyrinogen III. Hydroxymethylbilane <=> Uroporphyrinogen III + H2O (R03165, EC 4.2.1.75). Catalysed by uroporphyrinogen-III synthase: KYT97_07505, KYT97_28090; uroporphyrinogen III methyltransferase / synthase: KYT97_10395.
Step 7: Uroporphyrinogen III => Coproporphyrinogen III. Uroporphyrinogen III <=> Coproporphyrinogen III + 4 CO2 (R03197, EC 4.1.1.37). Catalysed by uroporphyrinogen decarboxylase: hemE (KYT97_01790).
Step 8: Coproporphyrinogen III => Protoporphyrinogen IX. Coproporphyrinogen III + 2 S-Adenosyl-L-methionine <=> Protoporphyrinogen IX + 2 CO2 + 2 L-Methionine + 2 5'-Deoxyadenosine (R06895, EC 1.3.98.3). Catalysed by oxygen-independent coproporphyrinogen III oxidase: KYT97_25250.
Step 9: Protoporphyrinogen IX => Protoporphyrin. Protoporphyrinogen IX + 3 Oxygen <=> Protoporphyrin + 3 Hydrogen peroxide (R03222, EC 1.3.3.4). Catalysed by protoporphyrinogen/coproporphyrinogen III oxidase: KYT97_01795. Alternatively: Protoporphyrinogen IX + 3 Quinone <=> Protoporphyrin + 3 Hydroquinone (R09489, EC 1.3.5.3). Catalysed by menaquinone-dependent protoporphyrinogen oxidase: KYT97_02440.
Step 10: Protoporphyrin => Heme. Protoporphyrin + Fe2+ <=> Heme + 2 H+ (R00310, EC 4.98.1.1). Catalysed by protoporphyrin/coproporphyrin ferrochelatase: KYT97_03640.

Cobalamin biosynthesis, cobyrinate a,c-diamide => cobalamin (module M00122, complete in this genome)
Step 1: Cob(II)yrinate a,c diamide => Adenosyl cobyrinate a,c diamide. 2 ATP + 2 Cob(II)yrinate a,c diamide + [Reduced NADPH---hemoprotein reductase] <=> 2 Triphosphate + 2 Adenosyl cobyrinate a,c diamide + [Oxidized NADPH---hemoprotein reductase] (R12184, EC 2.5.1.17). Catalysed by cob(I)alamin adenosyltransferase: KYT97_26700; cob(I)alamin adenosyltransferase: cobO (KYT97_00620).
Step 2: Adenosyl cobyrinate a,c diamide => Adenosyl cobyrinate hexaamide. Adenosyl cobyrinate a,c diamide + 4 L-Glutamine + 4 ATP + 4 H2O <=> Adenosyl cobyrinate hexaamide + 4 L-Glutamate + 4 Orthophosphate + 4 ADP (R05225, EC 6.3.5.10). Catalysed by adenosylcobyric acid synthase: KYT97_00460.
Step 3: Adenosyl cobyrinate hexaamide => Adenosyl cobinamide. ATP + Adenosyl cobyrinate hexaamide + (R)-1-Aminopropan-2-ol <=> ADP + Orthophosphate + Adenosyl cobinamide (R07302, EC 6.3.1.10). Catalysed by adenosylcobinamide-phosphate synthase: KYT97_25420.
Step 4: Adenosyl cobinamide => Adenosyl cobinamide phosphate. Adenosyl cobinamide + ATP <=> Adenosyl cobinamide phosphate + ADP (R05221, EC 2.7.1.156). Catalysed by adenosylcobinamide kinase / adenosylcobinamide-phosphate guanylyltransferase: cobU (KYT97_06740), cobU (KYT97_16900). Alternatively: Adenosyl cobinamide + GTP <=> Adenosyl cobinamide phosphate + GDP (R06558, EC 2.7.1.156). Catalysed by adenosylcobinamide kinase / adenosylcobinamide-phosphate guanylyltransferase: cobU.
Alternative to steps 3-4: Adenosyl cobyrinate hexaamide => Adenosyl cobinamide phosphate. Adenosyl cobyrinate hexaamide + D-1-Aminopropan-2-ol O-phosphate + ATP <=> Adenosyl cobinamide phosphate + ADP + Orthophosphate (R06529, EC 6.3.1.10). Catalysed by adenosylcobinamide-phosphate synthase: KYT97_25420.
Step 5: Adenosyl cobinamide phosphate => Adenosine-GDP-cobinamide. Adenosyl cobinamide phosphate + GTP <=> Adenosine-GDP-cobinamide + Diphosphate (R05222, EC 2.7.7.62). Catalysed by adenosylcobinamide kinase / adenosylcobinamide-phosphate guanylyltransferase: cobU.
Step 6: New starting compound: Dimethylbenzimidazole => N1-(5-Phospho-alpha-D-ribosyl)-5,6-dimethylbenzimidazole. Nicotinate D-ribonucleotide + Dimethylbenzimidazole <=> Nicotinate + N1-(5-Phospho-alpha-D-ribosyl)-5,6-dimethylbenzimidazole + H+ (R04148, EC 2.4.2.21). Catalysed by nicotinate-nucleotide--dimethylbenzimidazole phosphoribosyltransferase: cobT (KYT97_06745).
Step 7: N1-(5-Phospho-alpha-D-ribosyl)-5,6-dimethylbenzimidazole => alpha-Ribazole. N1-(5-Phospho-alpha-D-ribosyl)-5,6-dimethylbenzimidazole + H2O <=> alpha-Ribazole + Orthophosphate (R04594, EC 3.1.3.73). Catalysed by ribonuclease H / adenosylcobalamin/alpha-ribazole phosphatase: KYT97_25385.
Step 8: Adenosine-GDP-cobinamide + alpha-Ribazole => Cobamide coenzyme. Cobamide coenzyme + GMP <=> Adenosine-GDP-cobinamide + alpha-Ribazole (R05223, EC 2.7.8.26). Catalysed by adenosylcobinamide-GDP ribazoletransferase: KYT97_06750.

Heme biosynthesis, bacteria, glutamyl-tRNA => coproporphyrin III => heme (module M00926, complete in this genome)
Step 1: L-Glutamyl-tRNA(Glu) => (S)-4-Amino-5-oxopentanoate. Reaction R04109 (KYT97_10405), as in step 2 of module M00121.
Step 2: (S)-4-Amino-5-oxopentanoate => 5-Aminolevulinate. Reaction R02272 (hemL), as in step 3 of module M00121.
Step 3: 5-Aminolevulinate => Porphobilinogen. Reaction R00036 (hemB), as in step 4 of module M00121.
Step 4: Porphobilinogen => Hydroxymethylbilane. Reaction R00084 (hemC), as in step 5 of module M00121.
Step 5: Hydroxymethylbilane => Uroporphyrinogen III. Reaction R03165 (KYT97_07505, KYT97_28090, KYT97_10395), as in step 6 of module M00121.
Step 6: Uroporphyrinogen III => Coproporphyrinogen III. Reaction R03197 (hemE), as in step 7 of module M00121.
Step 7: Coproporphyrinogen III => Coproporphyrin III. Coproporphyrinogen III + 3 Oxygen <=> Coproporphyrin III + 3 Hydrogen peroxide (R04178, EC 1.3.3.15). Catalysed by protoporphyrinogen/coproporphyrinogen III oxidase: KYT97_01795.
Step 8: Coproporphyrin III => Fe-coproporphyrin III. Fe-coproporphyrin III + 2 H+ <=> Coproporphyrin III + Fe2+ (R11329, EC 4.99.1.9). Catalysed by protoporphyrin/coproporphyrin ferrochelatase: KYT97_03640.
Step 9: Fe-coproporphyrin III => Heme. Fe-coproporphyrin III + 2 Hydrogen peroxide <=> Heme + 2 CO2 + 4 H2O (R11522, EC 1.3.98.5). Catalysed by hydrogen peroxide-dependent heme synthase: KYT97_01800.

Siroheme biosynthesis, glutamyl-tRNA => siroheme (module M00846, complete in this genome)
Step 1: L-Glutamyl-tRNA(Glu) => (S)-4-Amino-5-oxopentanoate. Reaction R04109 (KYT97_10405), as in step 2 of module M00121.
Step 2: (S)-4-Amino-5-oxopentanoate => 5-Aminolevulinate. Reaction R02272 (hemL), as in step 3 of module M00121.
Step 3: 5-Aminolevulinate => Porphobilinogen. Reaction R00036 (hemB), as in step 4 of module M00121.
Step 4: Porphobilinogen => Hydroxymethylbilane. Reaction R00084 (hemC), as in step 5 of module M00121.
Step 5: Hydroxymethylbilane => Uroporphyrinogen III. Reaction R03165 (KYT97_07505, KYT97_28090, KYT97_10395), as in step 6 of module M00121.
Step 6: Uroporphyrinogen III => Precorrin 2. 2 S-Adenosyl-L-methionine + Uroporphyrinogen III <=> 2 S-Adenosyl-L-homocysteine + Precorrin 2 (R03194, EC 2.1.1.107). Catalysed by uroporphyrin-III C-methyltransferase / precorrin-2 dehydrogenase / sirohydrochlorin ferrochelatase: cobA (KYT97_00635); uroporphyrinogen III methyltransferase / synthase: KYT97_10395.
Step 7: Precorrin 2 => Sirohydrochlorin. Precorrin 2 + NAD+ <=> Sirohydrochlorin + NADH + H+ (R03947, EC 1.3.1.76). Catalysed by uroporphyrin-III C-methyltransferase / precorrin-2 dehydrogenase / sirohydrochlorin ferrochelatase: cobA.
Step 8: Sirohydrochlorin => Siroheme. Siroheme + 2 H+ <=> Fe2+ + Sirohydrochlorin (R02864, EC 4.99.1.4). Catalysed by uroporphyrin-III C-methyltransferase / precorrin-2 dehydrogenase / sirohydrochlorin ferrochelatase: cobA.

Tetrahydrofolate biosynthesis, GTP => THF (module M00126, complete in this genome)
Step 1: GTP => Formamidopyrimidine nucleoside triphosphate. GTP + H2O <=> Formamidopyrimidine nucleoside triphosphate (R00428, EC 3.5.4.16). Catalysed by GTP cyclohydrolase IA: folE (KYT97_22510).
Step 2: Formamidopyrimidine nucleoside triphosphate => 2,5-Diaminopyrimidine nucleoside triphosphate. Formamidopyrimidine nucleoside triphosphate + H2O <=> 2,5-Diaminopyrimidine nucleoside triphosphate + Formate (R05046, EC 3.5.4.16). Catalysed by GTP cyclohydrolase IA: folE.
Step 3: 2,5-Diaminopyrimidine nucleoside triphosphate <=> 2,5-Diamino-6-(5'-triphosphoryl-3',4'-trihydroxy-2'-oxopentyl)-amino-4-oxopyrimidine (R05048, EC 3.5.4.16). Catalysed by GTP cyclohydrolase IA: folE.
Step 4: 2,5-Diamino-6-(5'-triphosphoryl-3',4'-trihydroxy-2'-oxopentyl)-amino-4-oxopyrimidine => 7,8-Dihydroneopterin 3'-triphosphate. 7,8-Dihydroneopterin 3'-triphosphate + H2O <=> 2,5-Diamino-6-(5'-triphosphoryl-3',4'-trihydroxy-2'-oxopentyl)-amino-4-oxopyrimidine (R04639, EC 3.5.4.16). Catalysed by GTP cyclohydrolase IA: folE.
Step 5: 7,8-Dihydroneopterin 3'-triphosphate => Dihydroneopterin phosphate. Reaction R04638. No gene is listed for this step.
Step 6: Dihydroneopterin phosphate => 7,8-Dihydroneopterin. Reaction R04621. No gene is listed for this step.
Alternative to steps 5-6: 7,8-Dihydroneopterin 3'-triphosphate => 7,8-Dihydroneopterin. 7,8-Dihydroneopterin 3'-triphosphate + 3 H2O <=> 7,8-Dihydroneopterin + 3 Orthophosphate (R04620, EC 3.1.3.1). Catalysed by alkaline phosphatase D: KYT97_14690.
Step 7: 7,8-Dihydroneopterin => 6-(Hydroxymethyl)-7,8-dihydropterin. 7,8-Dihydroneopterin <=> Glycolaldehyde + 6-(Hydroxymethyl)-7,8-dihydropterin (R03504, EC 4.1.2.25). Catalysed by 7,8-dihydroneopterin aldolase/epimerase/oxygenase: folB (KYT97_22520).
Step 8: 6-(Hydroxymethyl)-7,8-dihydropterin => 6-Hydroxymethyl-7,8-dihydropterin diphosphate. ATP + 6-(Hydroxymethyl)-7,8-dihydropterin <=> AMP + 6-Hydroxymethyl-7,8-dihydropterin diphosphate (R03503, EC 2.7.6.3). Catalysed by 2-amino-4-hydroxy-6-hydroxymethyldihydropteridine diphosphokinase: folK (KYT97_22525).
Step 9: From the product of step 7: 6-(Hydroxymethyl)-7,8-dihydropterin => Dihydropteroate. 6-(Hydroxymethyl)-7,8-dihydropterin + 4-Aminobenzoate <=> Dihydropteroate + H2O (R03066, EC 2.5.1.15). Catalysed by dihydropteroate synthase: folP (KYT97_22515).
Step 10: From the product of step 8: 6-Hydroxymethyl-7,8-dihydropterin diphosphate => Dihydropteroate. 6-Hydroxymethyl-7,8-dihydropterin diphosphate + 4-Aminobenzoate <=> Diphosphate + Dihydropteroate (R03067, EC 2.5.1.15). Catalysed by dihydropteroate synthase: folP.
Step 11: Dihydropteroate => Dihydrofolate. ATP + Dihydropteroate + L-Glutamate <=> ADP + Orthophosphate + Dihydrofolate (R02237, EC 6.3.2.12, 6.3.2.17). Catalysed by dihydrofolate synthase / folylpolyglutamate synthase: KYT97_26120.
Step 12: Dihydrofolate <=> Tetrahydrofolate. Tetrahydrofolate + NAD+ <=> Dihydrofolate + NADH + H+ (R00936, EC 1.5.1.3). Catalysed by dihydrofolate reductase: KYT97_29475. Alternatively: Tetrahydrofolate + NADP+ <=> Dihydrofolate + NADPH + H+ (R00939, EC 1.5.1.3). Catalysed by dihydrofolate reductase: KYT97_29475.

Pyrimidine ribonucleotide biosynthesis, UMP => UDP/UTP,CDP/CTP (module M00052, complete in this genome)
Step 1: UMP <=> UDP. ATP + UMP <=> ADP + UDP (R00158, EC 2.7.4.22). Catalysed by uridylate kinase: pyrH (KYT97_00330).
Step 2: UDP <=> UTP. ATP + UDP <=> ADP + UTP (R00156, EC 2.7.4.6). Catalysed by nucleoside-diphosphate kinase: ndk (KYT97_26110).
Step 3: UTP => CTP. ATP + UTP + Ammonia <=> ADP + Orthophosphate + CTP (R00571, EC 6.3.4.2). Catalysed by CTP synthase: KYT97_05005. Alternatively: ATP + UTP + L-Glutamine + H2O <=> ADP + Orthophosphate + CTP + L-Glutamate (R00573, EC 6.3.4.2). Catalysed by CTP synthase: KYT97_05005.
Step 4: CTP <=> CDP. ATP + CDP <=> ADP + CTP (R00570, EC 2.7.4.6). Catalysed by nucleoside-diphosphate kinase: ndk.

NAD biosynthesis, aspartate => quinolinate => NAD (module M00115, complete in this genome)
Step 1: L-Aspartate => Iminoaspartate. L-Aspartate + Oxygen <=> Iminoaspartate + Hydrogen peroxide (R00481, EC 1.4.3.16). Catalysed by L-aspartate oxidase: KYT97_06025.
Step 2: Iminoaspartate => Quinolinate. Quinolinate + 2 H2O + Orthophosphate <=> Iminoaspartate + Glycerone phosphate (R04292, EC 2.5.1.72). Catalysed by quinolinate synthase: nadA (KYT97_06030).
Step 3: Quinolinate => Nicotinate D-ribonucleotide. Nicotinate D-ribonucleotide + Diphosphate + CO2 <=> Quinolinate + 5-Phospho-alpha-D-ribose 1-diphosphate (R03348, EC 2.4.2.19). Catalysed by nicotinate-nucleotide pyrophosphorylase (carboxylating): nadC (KYT97_06020).
Step 4: Nicotinate D-ribonucleotide => Deamino-NAD+. ATP + Nicotinate D-ribonucleotide <=> Diphosphate + Deamino-NAD+ (R03005, EC 2.7.7.18). Catalysed by nicotinate-nucleotide adenylyltransferase: nadD (KYT97_25975).
Step 5: Deamino-NAD+ => NAD+. ATP + Deamino-NAD+ + Ammonia <=> AMP + Diphosphate + NAD+ (R00189, EC 6.3.1.5). Catalysed by NAD+ synthase: nadE (KYT97_07150).

Pantothenate biosynthesis, valine/L-aspartate => pantothenate (module M00119, complete in this genome)
Step 1: L-Valine <=> 3-Methyl-2-oxobutanoic acid. L-Valine + 2-Oxoglutarate <=> 3-Methyl-2-oxobutanoic acid + L-Glutamate (R01214, EC 2.6.1.42). Catalysed by branched-chain amino acid aminotransferase: KYT97_06755.
Step 2: 3-Methyl-2-oxobutanoic acid => 2-Dehydropantoate. 5,10-Methylenetetrahydrofolate + 3-Methyl-2-oxobutanoic acid + H2O <=> Tetrahydrofolate + 2-Dehydropantoate (R01226, EC 2.1.2.11). Catalysed by 3-methyl-2-oxobutanoate hydroxymethyltransferase: panB (KYT97_25345).
Step 3: 2-Dehydropantoate => (R)-Pantoate. (R)-Pantoate + NADP+ <=> 2-Dehydropantoate + NADPH + H+ (R02472, EC 1.1.1.169). Catalysed by 2-dehydropantoate 2-reductase: KYT97_05260.
Step 4: New starting compound: L-Aspartate => beta-Alanine. L-Aspartate <=> beta-Alanine + CO2 (R00489, EC 4.1.1.11). Catalysed by aspartate 1-decarboxylase: KYT97_13095, KYT97_22550.
Step 5: (R)-Pantoate + beta-Alanine => Pantothenate. ATP + (R)-Pantoate + beta-Alanine <=> AMP + Diphosphate + Pantothenate (R02473, EC 6.3.2.1). Catalysed by pantoate--beta-alanine ligase: panC (KYT97_22545).

Coenzyme A biosynthesis, pantothenate => CoA (module M00120, complete in this genome)
Step 1: Pantothenate => D-4'-Phosphopantothenate. ATP + Pantothenate <=> ADP + D-4'-Phosphopantothenate (R03018, EC 2.7.1.33). Catalysed by type I pantothenate kinase: coaA (KYT97_28395); type III pantothenate kinase: KYT97_22555.
Step 2: D-4'-Phosphopantothenate => (R)-4'-Phosphopantothenoyl-L-cysteine. CTP + D-4'-Phosphopantothenate + L-Cysteine <=> CMP + Diphosphate + (R)-4'-Phosphopantothenoyl-L-cysteine (R04231, EC 6.3.2.5). Catalysed by phosphopantothenoylcysteine decarboxylase / phosphopantothenate---cysteine ligase: coaBC (KYT97_03170).
Step 3: (R)-4'-Phosphopantothenoyl-L-cysteine => Pantetheine 4'-phosphate. (R)-4'-Phosphopantothenoyl-L-cysteine <=> Pantetheine 4'-phosphate + CO2 (R03269, EC 4.1.1.36). Catalysed by phosphopantothenoylcysteine decarboxylase / phosphopantothenate---cysteine ligase: coaBC.
Step 4: Pantetheine 4'-phosphate => Dephospho-CoA. ATP + Pantetheine 4'-phosphate <=> Diphosphate + Dephospho-CoA (R03035, EC 2.7.7.3). Catalysed by pantetheine-phosphate adenylyltransferase: coaD (KYT97_00085).
Step 5: Dephospho-CoA => CoA. ATP + Dephospho-CoA <=> ADP + CoA (R00130, EC 2.7.1.24). Catalysed by dephospho-CoA kinase: coaE (KYT97_05355).

Biotin biosynthesis, pimeloyl-ACP/CoA => biotin (module M00123, complete in this genome)
Step 1: Pimeloyl-[acyl-carrier protein] => 8-Amino-7-oxononanoate. Pimeloyl-[acyl-carrier protein] + L-Alanine <=> 8-Amino-7-oxononanoate + Acyl-carrier protein + CO2 (R10124, EC 2.3.1.47). Catalysed by 8-amino-7-oxononanoate synthase: KYT97_06260.
Step 2: New starting compound: Pimeloyl-CoA => 8-Amino-7-oxononanoate. Pimeloyl-CoA + L-Alanine <=> 8-Amino-7-oxononanoate + CoA + CO2 (R03210, EC 2.3.1.47). Catalysed by 8-amino-7-oxononanoate synthase: KYT97_06260.
Step 3: 8-Amino-7-oxononanoate => 7,8-Diaminononanoate. S-Adenosyl-L-methionine + 8-Amino-7-oxononanoate <=> S-Adenosyl-4-methylthio-2-oxobutanoate + 7,8-Diaminononanoate (R03231, EC 2.6.1.62). Catalysed by adenosylmethionine---8-amino-7-oxononanoate aminotransferase: KYT97_06265.
Step 4: 7,8-Diaminononanoate => Dethiobiotin. ATP + 7,8-Diaminononanoate + CO2 <=> ADP + Orthophosphate + Dethiobiotin (R03182, EC 6.3.3.3). Catalysed by dethiobiotin synthetase: bioD (KYT97_06255).
Step 5: Dethiobiotin => Biotin. Dethiobiotin + Sulfur donor + 2 S-Adenosyl-L-methionine + 2 e- + 2 H+ <=> Biotin + 2 L-Methionine + 2 5'-Deoxyadenosine (R01078, EC 2.8.1.6). Catalysed by biotin synthase: bioB (KYT97_06065).

Adenine ribonucleotide biosynthesis, IMP => ADP,ATP (module M00049, complete in this genome)
Step 1: IMP => N6-(1,2-Dicarboxyethyl)-AMP. GTP + IMP + L-Aspartate <=> GDP + Orthophosphate + N6-(1,2-Dicarboxyethyl)-AMP (R01135, EC 6.3.4.4). Catalysed by adenylosuccinate synthase: KYT97_11435, KYT97_14760.
Step 2: N6-(1,2-Dicarboxyethyl)-AMP => AMP. N6-(1,2-Dicarboxyethyl)-AMP <=> Fumarate + AMP (R01083, EC 4.3.2.2). Catalysed by adenylosuccinate lyase: purB (KYT97_24730).
Step 3: AMP => ADP. ATP + AMP <=> 2 ADP (R00127, EC 2.7.4.3). Catalysed by adenylate kinase: KYT97_09200.
Step 4: ADP => ATP. ATP + NDP <=> ADP + Nucleoside triphosphate (R00331, EC 2.7.4.6). Catalysed by nucleoside-diphosphate kinase: ndk.

Lipoic acid biosynthesis, plants and bacteria, octanoyl-ACP => dihydrolipoyl-E2/H (module M00881, complete in this genome)
Step 1: Octanoyl-[acp] => [Lipoyl-carrier protein E2]-N6-octanoyl-L-lysine. Octanoyl-[acp] + Lipoyl-carrier protein E2 <=> [Lipoyl-carrier protein E2]-N6-octanoyl-L-lysine + Acyl-carrier protein (R12427, EC 2.3.1.181). Catalysed by lipoyl(octanoyl) transferase: lipB (KYT97_06785).
Step 2: [Lipoyl-carrier protein E2]-N6-octanoyl-L-lysine => Enzyme N6-(dihydrolipoyl)lysine. [Lipoyl-carrier protein E2]-N6-octanoyl-L-lysine + [Fe-S] cluster scaffold protein carrying a [4Fe-4S]2+ cluster + 2 S-Adenosyl-L-methionine + 2 Reduced [2Fe-2S] ferredoxin + 8 H+ <=> Enzyme N6-(dihydrolipoyl)lysine + [Fe-S] cluster scaffold protein + 2 Hydrogen sulfide + 4 Fe2+ + 2 L-Methionine + 2 5'-Deoxyadenosine + 2 Oxidized [2Fe-2S] ferredoxin (R12423, EC 2.8.1.8). Catalysed by lipoyl synthase: lipA (KYT97_06790), lipA (KYT97_16450).
Step 3: From the substrate of step 1: Octanoyl-[acp] => [Glycine cleavage system H]-N6-octanoyl-L-lysine. Octanoyl-[acp] + Glycine cleavage system H <=> [Glycine cleavage system H]-N6-octanoyl-L-lysine + Acyl-carrier protein (R12428, EC 2.3.1.181). Catalysed by lipoyl(octanoyl) transferase: lipB.
Step 4: [Glycine cleavage system H]-N6-octanoyl-L-lysine => Dihydrolipoylprotein. [Glycine cleavage system H]-N6-octanoyl-L-lysine + [Fe-S] cluster scaffold protein carrying a [4Fe-4S]2+ cluster + 2 S-Adenosyl-L-methionine + 2 Reduced [2Fe-2S] ferredoxin + 8 H+ <=> Dihydrolipoylprotein + [Fe-S] cluster scaffold protein + 2 Hydrogen sulfide + 4 Fe2+ + 2 L-Methionine + 2 5'-Deoxyadenosine + 2 Oxidized [2Fe-2S] ferredoxin (R12424, EC 2.8.1.8). Catalysed by lipoyl synthase: lipA.

Cobalamin biosynthesis, aerobic, uroporphyrinogen III => precorrin 2 => cobyrinate a,c-diamide (module M00925, partly present)
Step 1: Uroporphyrinogen III => Precorrin 2. Reaction R03194 (cobA, KYT97_10395), as in step 6 of module M00846.
Step 2: Precorrin 2 => Precorrin 3A. S-Adenosyl-L-methionine + Precorrin 2 <=> S-Adenosyl-L-homocysteine + Precorrin 3A + H+ (R03948, EC 2.1.1.130). Catalysed by precorrin-2 C20-methyltransferase / precorrin-3B C17-methyltransferase: cobJ (KYT97_04440).
Step 3: Precorrin 3A => Precorrin 3B. Precorrin 3A + Oxygen + NADH + H+ <=> Precorrin 3B + NAD+ + H2O (R05217, EC 1.14.13.83). Catalysed by precorrin-3B synthase: cobG (KYT97_04430).
Step 4: Precorrin 3B => Precorrin 4. S-Adenosyl-L-methionine + Precorrin 3B <=> S-Adenosyl-L-homocysteine + Precorrin 4 (R05180, EC 2.1.1.131). Catalysed by precorrin-2 C20-methyltransferase / precorrin-3B C17-methyltransferase: cobJ.
Step 5: Precorrin 4 => Precorrin 5. S-Adenosyl-L-methionine + Precorrin 4 <=> S-Adenosyl-L-homocysteine + Precorrin 5 (R05181, EC 2.1.1.133). Catalysed by precorrin-4/cobalt-precorrin-4 C11-methyltransferase: cobM (KYT97_04465).
Step 6: Precorrin 5 => Precorrin 6X. Precorrin 6X + Acetate + S-Adenosyl-L-homocysteine <=> Precorrin 5 + S-Adenosyl-L-methionine + H2O (R05219, EC 2.1.1.152). Catalysed by precorrin-6A synthase: cobF (KYT97_29465).
Step 7: Precorrin 6X => Precorrin 6Y. Precorrin 6Y + NADP+ <=> Precorrin 6X + NADPH + H+ (R05150, EC 1.3.1.54). Catalysed by precorrin-6A/cobalt-precorrin-6A reductase: KYT97_04460.
Step 8: Precorrin 6Y => Precorrin 8X. 2 S-Adenosyl-L-methionine + Precorrin 6Y <=> 2 S-Adenosyl-L-homocysteine + Precorrin 8X + CO2 (R05149, EC 2.1.1.132). Catalysed by precorrin-6B C5,15-methyltransferase / cobalt-precorrin-6B C5,C15-methyltransferase: cbiE (KYT97_04470).
Step 9: Precorrin 8X <=> Hydrogenobyrinate (R05177, EC 5.4.99.61). Catalysed by precorrin-8X/cobalt-precorrin-8 methylmutase: KYT97_04435.
Step 10: Hydrogenobyrinate => Hydrogenobyrinate a,c diamide. Hydrogenobyrinate + 2 L-Glutamine + 2 ATP + 2 H2O <=> Hydrogenobyrinate a,c diamide + 2 Orthophosphate + 2 L-Glutamate + 2 ADP (R05224, EC 6.3.5.9). Catalysed by cobyrinic acid a,c-diamide synthase: KYT97_00625.
Step 11: Hydrogenobyrinate a,c diamide => Cob(II)yrinate a,c diamide. Hydrogenobyrinate a,c diamide + Cobalt ion + ATP + H2O <=> Cob(II)yrinate a,c diamide + Orthophosphate + ADP + H+ (R05227, EC 6.6.1.2). Catalysed by cobaltochelatase CobN: cobN (KYT97_04425).

Riboflavin biosynthesis, plants and bacteria, GTP => riboflavin/FMN/FAD (module M00125, partly present)
Step 1: GTP => 2,5-Diamino-6-(5-phospho-D-ribosylamino)pyrimidin-4(3H)-one. GTP + 4 H2O <=> Formate + 2,5-Diamino-6-(5-phospho-D-ribosylamino)pyrimidin-4(3H)-one + 2 Orthophosphate (R00425, EC 3.5.4.25). Catalysed by 3,4-dihydroxy 2-butanone 4-phosphate synthase / GTP cyclohydrolase II: KYT97_03260, KYT97_16325.
Step 2: 2,5-Diamino-6-(5-phospho-D-ribosylamino)pyrimidin-4(3H)-one => 5-Amino-6-(5'-phosphoribosylamino)uracil. 2,5-Diamino-6-(5-phospho-D-ribosylamino)pyrimidin-4(3H)-one + H2O <=> 5-Amino-6-(5'-phosphoribosylamino)uracil + Ammonia (R03459, EC 3.5.4.26). Catalysed by diaminohydroxyphosphoribosylaminopyrimidine deaminase / 5-amino-6-(5-phosphoribosylamino)uracil reductase: ribD (KYT97_03250).
Step 3: 5-Amino-6-(5'-phosphoribosylamino)uracil => 5-Amino-6-(5'-phospho-D-ribitylamino)uracil. 5-Amino-6-(5'-phospho-D-ribitylamino)uracil + NADP+ <=> 5-Amino-6-(5'-phosphoribosylamino)uracil + NADPH + H+ (R03458, EC 1.1.1.193). Catalysed by diaminohydroxyphosphoribosylaminopyrimidine deaminase / 5-amino-6-(5-phosphoribosylamino)uracil reductase: ribD.
Step 4: 5-Amino-6-(5'-phospho-D-ribitylamino)uracil => 5-Amino-6-(1-D-ribitylamino)uracil. Reaction R07280. No gene is listed for this step.
Step 5: New starting compound: D-Ribulose 5-phosphate => L-3,4-Dihydroxybutan-2-one 4-phosphate. D-Ribulose 5-phosphate <=> L-3,4-Dihydroxybutan-2-one 4-phosphate + Formate (R07281, EC 4.1.99.12). Catalysed by 3,4-dihydroxy 2-butanone 4-phosphate synthase / GTP cyclohydrolase II: KYT97_03260, KYT97_16325.
Step 6: 5-Amino-6-(1-D-ribitylamino)uracil + L-3,4-Dihydroxybutan-2-one 4-phosphate => 6,7-Dimethyl-8-(D-ribityl)lumazine. 5-Amino-6-(1-D-ribitylamino)uracil + L-3,4-Dihydroxybutan-2-one 4-phosphate <=> 6,7-Dimethyl-8-(D-ribityl)lumazine + 2 H2O + Orthophosphate (R04457, EC 2.5.1.78). Catalysed by 6,7-dimethyl-8-ribityllumazine synthase: ribH (KYT97_03265), KYT97_16245, KYT97_27195.
